AGORA2 Staphylococcus aureus subsp aureus TCH70, a genome-scale metabolic model of Staphylococcus aureus subsp aureus TCH70: subsystems with one or two reactions

Polycyclic aromatic hydrocarbon degradation
1. Salicylate hydroxylase (EC 1.14.13.1)
   1-Hydroxy-2-naphthoate + 2 H+ + NADH + O2 → 1,2-Naphthalenediol + CO2 + H2O + NAD+  (cytosol)
   Genes: HMPREF0773_RS18340
2. salicylate,NADH:oxygen oxidoreductase (1-hydroxylating, decarboxylating), EC 1.14.13.1
   H+ + NADH + O2 + Salicylic acid, o-Hydroxybenzoic acid → Catechol + CO2 + H2O + NAD+  (cytosol)
   Genes: HMPREF0773_RS18340

Benzoate degradation
1. 4-oxalocrotonate tautomerase, EC 5.3.2.6
   2-Hydroxymuconate ⇌ 4-Oxalocrotonate  (cytosol)
   Genes: HMPREF0773_RS23285

Aminobenzoate degradation
1. 4-Nitrophenyl phosphate phosphohydrolase, EC 3.1.3.1, 3.1.3.2, 3.1.3.41
   4-nitrophenyl phosphate(2-) + H2O → H+ + phosphate + 4-Hydroxynitrobenzene, p-Nitrophenol  (cytosol)
   Genes: HMPREF0773_RS16740
2. Acylamide aminohydrolase, EC 3.5.1.4
   Benzamide + H2O → benzoate + Ammonium  (cytosol)
   Genes: HMPREF0773_RS19650

Methane metabolism
1. D-arabino-3-Hexulose 6-phosphate formaldehyde-lyase, EC 4.1.2.43
   formaldehyde + D-ribulose 5-phosphate(2-) ⇌ D-arabino-6-Phospho-hex-3-ulose  (cytosol)
   Genes: HMPREF0773_RS26820
2. 6-phospho-3-hexuloisomerase, EC 5.3.1.27
   D-arabino-6-Phospho-hex-3-ulose ⇌ D-Fructose 6-phosphate  (cytosol)
   Genes: HMPREF0773_RS26815

Oxidative phosphorylation
1. Cytochrome Cbb3 oxidase (Ubiquinol), EC 1.10.3.10
   4 H+ [cytosol] + 0.5 O2 [cytosol] + Ubiquinol-8 [cytosol] → H2O [cytosol] + 4 H+ [extracellular space] + Ubiquinone-8 [cytosol]
   Genes: 548475.3.1289_10.peg or 548475.3.1290_9.peg or 548475.3.1291_11.peg or 548475.3.1292_12.peg
2. Inorganic Diphosphatase, EC 3.6.1.1
   H2O + Diphosphate → H+ + 2 phosphate  (cytosol)
   Genes: HMPREF0773_RS20120

tRNA Charging
1. glutamyl-tRNA reductase, EC 1.2.1.70
   L-Glutamyl-tRNA(Glu) + H+ + NADPH → L-Glutamate 1-semialdehyde + NADP+ + tRNA (Glu)  (cytosol)
   Genes: HMPREF0773_RS21495
2. Glutamyl-tRNA synthetase, EC 6.1.1.17
   ATP + L-glutamate + tRNA (Glu) → AMP + L-Glutamyl-tRNA(Glu) + Diphosphate  (cytosol)
   Genes: HMPREF0773_RS27030

Miscellaneous
1. Carboxylic Acid Dissociation, EC 4.2.1.1
   CO2 + H2O ⇌ H+ + Bicarbonate  (cytosol)

Selenoamino acid metabolism
1. Cystathionine Gamma-Lyase, EC 4.4.1.1
   H2O + selenomethionine ⇌ 2-Oxobutanoate + Methaneselenol + Ammonium  (cytosol)
   Genes: 548475.3.1386.peg

Biosynthesis of siderophore group nonribosomal peptides
1. isochorismatase, EC 3.3.2.1
   H2O + Isochorismate → 2,3-Dihydro-2,3-dihydroxybenzoate + Pyruvate  (cytosol)
   Genes: HMPREF0773_RS16645

Nitrogen metabolism
1. nitric oxide dioxygenase, EC 1.14.12.17
   NADH + 2 Nitric oxide + 2 O2 → H+ + NAD+ + 2 Nitrate  (cytosol)
   Genes: 548475.3.2176_87.peg
2. nitric oxide dioxygenase, EC 1.14.12.17
   NADPH + 2 Nitric oxide + 2 O2 → H+ + NADP+ + 2 Nitrate  (cytosol)
   Genes: 548475.3.2176_87.peg

Lipoate metabolism
1. RE1944, EC 2.3.1.65
   ATP + Lipoate ⇌ lipoyl-AMP(1-) + Diphosphate  (cytosol)
   Genes: HMPREF0773_RS14825 or HMPREF0773_RS24935

Sulfur metabolism
1. sulfite reductase (NADPH2), EC 1.8.1.2
   5 H+ + 3 NADPH + Sulfite → 3 H2O + Hydrogen sulfide + 3 NADP+  (cytosol)
   Genes: 548475.3.1547_15.peg or 548475.3.1548_15.peg
2. Thioredoxin reductase (EC 1.8.1.9)
   H+ + NADPH + Oxidized thioredoxin ⇌ NADP+ + Reduced thioredoxin  (cytosol)
   Genes: HMPREF0773_RS18000 or HMPREF0773_RS22700 or HMPREF0773_RS25835

Others
1. Peptide-methionine thioredoxin-disulfide S-oxidoreductase
   H2O + Peptide-L-methionine + Oxidized thioredoxin ⇌ Peptide-L-methionine (R)-S-oxide + Reduced thioredoxin  (cytosol)
   Genes: HMPREF0773_RS22980